Sulfur metabolism in Salmonella enterica subsp enterica serovar Hadar str 2012K 0272
Subsystem of AGORA2 Salmonella enterica subsp enterica serovar Hadar str 2012K 0272, a genome-scale metabolic model of Salmonella enterica subsp enterica serovar Hadar str 2012K 0272, version 2.01. It holds 12 reactions and 20 genes.

1. S-Alkyl-L-cysteine S-oxide alkyl-sulfenate-lyase
   S-Alkyl-L-cysteine S-oxide <=> 2-aminoacrylic acid + Alkyl sulfenate  (cytosol)
   Genes: WP_000130262.1 or L092_RS0118865

2. thiol-containing-reductant:hydroperoxide oxidoreductase
   2 Aryl thiol + Hydroperoxide <=> Water + alcohol + Oxidized thiol-containing reductant (R-S-S-R)  (cytosol)
   Genes: WP_001068686.1 or WP_000152297.1

3. 2-mercaptoethanesulfonate,acetoacetate:NADP+ oxidoreductase
   Acetoacetate + Coenzyme M + Nicotinamide adenine dinucleotide phosphate <=> Carbon dioxide + Nicotinamide adenine dinucleotide phosphate - reduced + 2-(2-Oxopropylthio)ethanesulfonate  (cytosol)
   Genes: WP_000537406.1

4. S-Methyl-3-phospho-1-thio-D-glycerate phosphohydrolase
   Water + S-Methyl-3-phospho-1-thio-D-glycerate <=> proton + S-Methyl-1-thio-D-glycerate + hydrogenphosphate  (cytosol)
   Genes: WP_000359652.1 or L092_RS0112095

5. Sulfoacetaldehyde acetyltransferase, EC 2.3.3.15
   hydrogenphosphate + Sulfoacetaldehyde => Acetyl phosphate + proton + Sulfite  (cytosol)
   Genes: WP_000132748.1 or L092_RS0111540

6. sulfite reductase (NADPH2), EC 1.8.1.2
   5 proton + 3 Nicotinamide adenine dinucleotide phosphate - reduced + Sulfite => 3 Water + Hydrogen sulfide + 3 Nicotinamide adenine dinucleotide phosphate  (cytosol)
   Genes: 1328328.3.514_15.peg or 1328328.3.515_14.peg

7. Thiosulfate thiol sulfurtransferase
   2 Reduced glutathione + thiosulfate(2-) <=> Oxidized glutathione + Hydrogen sulfide + Sulfite  (cytosol)
   Genes: WP_000143845.1

8. Thiosulfate Sulfurtransferase, EC 2.8.1.1
   hydrogen cyanide + thiosulfate(2-) <=> proton + Sulfite + thiocyanate  (cytosol)
   Genes: L092_RS0121960

9. Sulfate adenyltransferase, EC 2.7.7.4
   ATP + GTP + Water + sulfate => 5-adenylyl sulfate(2-) + GDP + hydrogenphosphate + Diphosphate  (cytosol)
   Genes: (WP_000372384.1 or L092_RS0102570) and L092_RS0102575

10. 3-Phosphoadenylylsulfate:triglucosyl-1-O-alkyl-2-O-acylglycerol 6-sulfotransferase
   alpha-D-Glucosyl-1,6-alpha-D-glucosyl-1,6-alpha-D-glucosyl-1,3-1-O- alkyl-2-O-acylglycerol + Phosphoadenosine phosphosulfate <=> 6-Sulfo-alpha-D-glucosyl-1,6-alpha-D-glucosyl-1,6-alpha-D-glucosyl- 1,3-1-O-alkyl-2-O-acylglycerol + proton + adenosine 3,5-bismonophosphate(4-)  (cytosol)
   Genes: WP_000460259.1 or WP_000899644.1

11. AMP,sulfite:thioredoxin-disulfide oxidoreductase(adenosine-5-phosphosulfate-forming), EC 1.8.4.10
   Water + Phosphoadenosine phosphosulfate + Reduced thioredoxin => AMP + 2 proton + hydrogenphosphate + Sulfite + Oxidized thioredoxin  (cytosol)
   Genes: L092_RS0102515 and unknown gene

12. Thioredoxin reductase (EC 1.8.1.9)
   proton + Nicotinamide adenine dinucleotide phosphate - reduced + Oxidized thioredoxin <=> Nicotinamide adenine dinucleotide phosphate + Reduced thioredoxin  (cytosol)
   Genes: L092_RS0109210